One subsystem of Path2Models BMID000000142104, a genome-scale metabolic model of Nonlabens dokdonensis (strain DSM 17205 / KCTC 12402 / DSW-6): 26 reactions and 15 genes.
The model assigns no subsystems; reactions are grouped by the KEGG pathway of their KEGG reaction, so a group may be only a fragment of its pathway. Arrows are two-way because the pipeline did not curate directions.

1. L-Glutamate:ammonia ligase (ADP-forming), EC 6.3.1.2
   H(+) + L-glutamine zwitterion + ADP + phosphate <-> NH4(+) + ATP + L-glutamate  (intracellular)
   Genes: DDD_2775

2. L-glutamate:NAD+ oxidoreductase (deaminating), EC 1.4.1.2, 1.4.1.3, 1.4.1.4
   H2O + NAD(+) + L-glutamate <-> H(+) + NADH(2-) + NH4(+) + 2-oxoglutarate  (intracellular)
   Genes: DDD_0754 or DDD_0921 or DDD_0580 or DDD_1856

3. L-Glutamate:NADP+ oxidoreductase (deaminating), EC 1.4.1.13, 1.4.1.2, 1.4.1.3, 1.4.1.4
   H2O + NADP(+) + L-glutamate <-> H(+) + NH4(+) + 2-oxoglutarate + NADPH  (intracellular)
   Genes: DDD_0754 or DDD_0921 or DDD_0580 or DDD_1856

4. L-Ornithine:2-oxo-acid aminotransferase, EC 2.6.1.13
   L-ornithinium(1+) + 2-oxoglutarate <-> L-glutamic 5-semialdehyde zwitterion + L-glutamate  (intracellular)
   Genes: DDD_0371

5. L-Glutamate 5-semialdehyde:NAD+ oxidoreductase, EC 1.5.1.12
   H2O + L-glutamic 5-semialdehyde zwitterion + NAD(+) <-> 2 H(+) + NADH(2-) + L-glutamate  (intracellular)
   Genes: DDD_1862

6. (S)-1-pyrroline-5-carboxylate:NAD+ oxidoreductase, EC 1.5.1.-, 1.5.1.12
   2 H2O + (S)-1-pyrroline-5-carboxylate + NAD(+) <-> H(+) + NADH(2-) + L-glutamate  (intracellular)
   Genes: DDD_1862

7. (S)-1-pyrroline-5-carboxylate:NADP+ oxidoreductase, EC 1.5.1.12
   2 H2O + (S)-1-pyrroline-5-carboxylate + NADP(+) <-> H(+) + NADPH + L-glutamate  (intracellular)
   Genes: DDD_1862

8. L-erythro-4-hydroxyglutamate:2-oxoglutarate aminotransferase, EC 2.6.1.1, 2.6.1.23
   2-oxoglutarate + 4-hydroxy-L-glutamate(1-) <-> L-glutamate + D-4-hydroxy-2-oxoglutarate  (intracellular)
   Genes: DDD_0580 or DDD_1856

9. D-4-Hydroxy-2-oxoglutarate glyoxylate-lyase, EC 4.1.1.3, 4.1.2.14, 4.1.3.16
   pyruvate + glyoxylate <-> D-4-hydroxy-2-oxoglutarate  (intracellular)
   Genes: DDD_0357

10. D-Aspartate:2-oxoglutarate aminotransferase, EC 2.6.1.21
   4-hydroxy-L-glutamate(1-) + oxaloacetate <-> D-4-hydroxy-2-oxoglutarate + D-aspartate(1-)  (intracellular)
   Genes: DDD_0580 or DDD_1856

11. L-Glutamine amidohydrolase, EC 1.4.1.13, 1.4.7.1, 3.5.1.2, 3.5.1.38, 4.3.3.6, 6.3.5.4, 6.3.5.5
   H2O + L-glutamine zwitterion <-> NH4(+) + L-glutamate  (intracellular)
   Genes: DDD_2775

12. 4-Guanidinobutanamide amidohydrolase, EC 3.5.1.4
   H2O + 4-guanidiniumylbutanamide(1+) <-> 4-guanidinobutanoic acid zwitterion + NH4(+)  (intracellular)
   Genes: DDD_2253

13. N-Acetylputrescine:oxygen oxidoreductase(deaminating)(flavin-containing), EC 1.4.3.4
   H(+) + NH4(+) + 4-acetamidobutanal + hydrogen peroxide <-> H(+) + N-acetylputrescinium + H2O + dioxygen  (intracellular)
   Genes: DDD_3189

14. acetyl-CoA:putrescine N-acetyltransferase, EC 2.3.1.57
   H(+) + N-acetylputrescinium + CoA <-> putrescine + acetyl-CoA(4-)  (intracellular)
   Genes: DDD_2581

15. Agmatine amidinohydrolase, EC 3.5.3.11
   H2O + agmatinium(2+) <-> urea + putrescine  (intracellular)
   Genes: DDD_1958

16. N-Acetylputrescine acetylhydrolase, EC 3.5.1.62
   putrescine + acetate <-> N-acetylputrescinium + H2O  (intracellular)
   Genes: DDD_2581

17. L-Proline:NAD+ 5-oxidoreductase, EC 1.5.1.2, 1.5.99.8
   H(+) + H(+) + NADH(2-) + (S)-1-pyrroline-5-carboxylate <-> L-proline + NAD(+)  (intracellular)
   Genes: DDD_2047 or DDD_2869

18. trans-4-Hydroxy-L-proline:NAD+ 5-oxidoreductase, EC 1.5.1.12, 1.5.1.2
   H(+) + H(+) + NADH(2-) + 1-pyrroline-3-hydroxy-5-carboxylate <-> NAD(+) + trans-4-hydroxy-L-proline zwitterion  (intracellular)
   Genes: DDD_2047

19. trans-4-Hydroxy-L-proline:NADP+ 5-oxidoreductase, EC 1.5.1.12, 1.5.1.2
   H(+) + H(+) + NADPH + 1-pyrroline-3-hydroxy-5-carboxylate <-> NADP(+) + trans-4-hydroxy-L-proline zwitterion  (intracellular)
   Genes: DDD_2047

20. trans-4-Hydroxy-L-proline:(acceptor) oxidoreductase, EC 1.5.-.-, 1.5.1.12, 1.5.99.8
   H(+) + FADH2 + 1-pyrroline-3-hydroxy-5-carboxylate <-> trans-4-hydroxy-L-proline zwitterion + FAD  (intracellular)
   Genes: DDD_2047

21. L-Proline:NADP+ 5-oxidoreductase, EC 1.5.1.2
   2 H(+) + (S)-1-pyrroline-5-carboxylate + NADPH <-> L-proline + NADP(+)  (intracellular)
   Genes: DDD_2047 or DDD_2869

22. L-1-Pyrroline-3-hydroxy-5-carboxylate:NADP+ oxidoreductase, EC 1.5.1.12
   2 H2O + NADP(+) + 1-pyrroline-3-hydroxy-5-carboxylate <-> H(+) + 4-hydroxy-L-glutamate(1-) + NADPH  (intracellular)
   Genes: DDD_1862

23. L-1-Pyrroline-3-hydroxy-5-carboxylate:NAD+ oxidoreductase, EC 1.5.1.-, 1.5.1.12
   2 H2O + NAD(+) + 1-pyrroline-3-hydroxy-5-carboxylate <-> H(+) + NADH(2-) + 4-hydroxy-L-glutamate(1-)  (intracellular)
   Genes: DDD_1862

24. L-erythro-4-Hydroxyglutamate:NAD+ oxidoreductase, EC 1.5.1.12, 1.5.99.8
   H2O + L-4-hydroxyglutamate semialdehyde + NAD(+) <-> 2 H(+) + NADH(2-) + 4-hydroxy-L-glutamate(1-)  (intracellular)
   Genes: DDD_1862 or DDD_2869

25. L-proline:(acceptor) oxidoreductase, EC 1.5.99.8
   H(+) + AH2 + (S)-1-pyrroline-5-carboxylate <-> L-proline + an oxidized electron acceptor  (intracellular)
   Genes: DDD_2869 or DDD_2047

26. L-arginine carboxy-lyase (agmatine-forming), EC 4.1.1.19
   H(+) + L-argininium(1+) <-> CO(2) + agmatinium(2+)  (intracellular)
   Genes: DDD_1959

Genes: DDD_0754, DDD_0921, DDD_0580, DDD_1856, DDD_2775, DDD_1862, DDD_0371, DDD_2047, DDD_2869, DDD_0357, DDD_2253, DDD_1959, DDD_1958, DDD_2581, DDD_3189

Subsystem: Arginine and proline metabolism